SRR9274755.asm1 (Gibbons-Lab/2021_microbiome_course_data): Valine, leucine and isoleucine degradation
Organism: an organism or community that the file does not name
6 reactions and 4 genes.
The model file names no subsystems; reactions are grouped by the subsystem or pathway that their identifiers have in BiGG, VMH, KEGG or MetaCyc, so a group may be only a fragment of its pathway.

- Trans-2-Methylbut-2-enoyl-CoA + H2O -> (S)-3-Hydroxy-2-methylbutyryl-CoA in the cytosol. 2 Methylprop 2 enoyl CoA  2 Methylbut 2 enoyl CoA (EC 4.2.1.17), encoded by k141_41_4.
- (S)-3-Hydroxy-2-methylbutyryl-CoA + Nicotinamide adenine dinucleotide <-> 2-Methyl-3-acetoacetyl-CoA + H+ + Nicotinamide adenine dinucleotide - reduced in the cytosol. 3 hydroxyacyl CoA dehydrogenase  2 Methylacetoacetyl CoA (EC 1.1.1.178, 1.1.1.35), encoded by k141_56_32.
- 2-Methyl-3-acetoacetyl-CoA + Coenzyme A -> Acetyl-CoA + Propanoyl-CoA in the cytosol. 2-Methylacetyl-CoA thiolase (EC 2.3.1.16, 2.3.1.9), no gene assigned.
- 4-Methyl-2-oxopentanoate + Coenzyme A + Nicotinamide adenine dinucleotide <-> CO2 + Isovaleryl-CoA + Nicotinamide adenine dinucleotide - reduced in the cytosol. 2-oxoisovalerate dehydrogenase (acylating; 4-methyl-2-oxopentaoate) (EC 1.2.1.25), encoded by k141_65_141 or (k141_56_13 and k141_65_141).
- 3-Methyl-2-oxobutanoate + Coenzyme A + Nicotinamide adenine dinucleotide -> CO2 + Isobutyryl-CoA + Nicotinamide adenine dinucleotide - reduced in the cytosol. 2-oxoisovalerate dehydrogenase (acylating; 3-methyl-2-oxobutanoate) (EC 1.2.1.25), encoded by k141_65_141 or (k141_56_13 and k141_65_141).
- (S)-3-Methyl-2-oxopentanoate + Coenzyme A + Nicotinamide adenine dinucleotide -> 2-Methylbutanoyl-CoA + CO2 + Nicotinamide adenine dinucleotide - reduced in the cytosol. 2-oxoisovalerate dehydrogenase (acylating; 3-methyl-2-oxopentanoate) (EC 1.2.1.25), encoded by k141_65_141 or (k141_56_13 and k141_65_141).